One subsystem of AGORA2 Escherichia coli p0305293 15, a genome-scale metabolic model of Escherichia coli p0305293 15, version 2.01: 6 reactions and 3 genes.

reaction | equation | compartment | EC | gene rule | PMID
carbamate hydro-lyase | Cyanate + H2O -> Carbamate | cytosol | 4.2.1.104 | ECP030529315_RS01575 | -
carbamate hydro-lyase | Carbamate + 2 H+ <-> CO2 + Ammonium | cytosol | 4.2.1.104 | ECP030529315_RS01575 | -
Cyanate C-N-lyase | Cyanate + H+ + Bicarbonate <-> Carbamate + CO2 | cytosol | - | ECP030529315_RS01575 | -
nitric oxide dioxygenase | NADH + 2 Nitric oxide + 2 O2 -> H+ + NAD+ + 2 Nitrate | cytosol | 1.14.12.17 | 1116102.3.2727_88.peg | -
nitric oxide dioxygenase | NADPH + 2 Nitric oxide + 2 O2 -> H+ + NADP+ + 2 Nitrate | cytosol | 1.14.12.17 | 1116102.3.2727_88.peg | -
Ureidoglycolate hydrolase | H2O + 2 H+ + (-)-Ureidoglycolate -> CO2 + glyoxylate + 2 Ammonium | cytosol | 3.5.3.19 | ECP030529315_RS02425 | -

Subsystem: Nitrogen metabolism